One subsystem of filtered-Reactions.tbl (DriesClose/Validation-PaRMMoSaHN), a genome-scale metabolic model of an organism or community that the file does not name: 21 reactions and 7 genes.

1. Ethanol:NAD+ oxidoreductase, EC 1.1.1.1
   NAD + Ethanol ⇌ H+ + NADH + Acetaldehyde  (cytosol)
   Genes: OCPOBL_06535 or OCPOBL_08295 or OCPOBL_15640

2. Glycerol:NAD+ oxidoreductase, EC 1.1.1.1
   NAD + Glycerol ⇌ H+ + NADH + D-Glyceraldehyde  (cytosol)
   Genes: OCPOBL_02805 or OCPOBL_03470 or OCPOBL_06535 or OCPOBL_08295 or OCPOBL_15640

3. L-Leucine:2-oxoglutarate aminotransferase, EC 2.6.1.42
   2-Oxoglutarate + L-Leucine ⇌ L-Glutamate + 4MOP  (cytosol)
   Genes: OCPOBL_25670

4. L-Valine:2-oxoglutarate aminotransferase, EC 2.6.1.42
   2-Oxoglutarate + L-Valine ⇌ L-Glutamate + 3-Methyl-2-oxobutanoate  (cytosol)
   Genes: OCPOBL_25670

5. L-Isoleucine:2-oxoglutarate aminotransferase, EC 2.6.1.42
   2-Oxoglutarate + L-Isoleucine ⇌ L-Glutamate + 3MOP  (cytosol)
   Genes: OCPOBL_25670

6. (3S)-3-Methyl-2-oxopentanoate carboxy-lyase, EC 4.1.1.72
   H+ + 3MOP → CO2 + 2-Methylbutanal  (cytosol)

7. Retinol:NAD+ oxidoreductase, EC 1.1.1.1
   NAD + Retinol ⇌ H+ + NADH + Retinal  (cytosol)
   Genes: OCPOBL_06535 or OCPOBL_08295 or OCPOBL_15640

8. Propane-1,3-diol:NAD+ 1-oxidoreductase, EC 1.1.1.1
   H+ + NADH + Propanal ⇌ NAD + Optal  (cytosol)
   Genes: OCPOBL_06535 or OCPOBL_08295 or OCPOBL_10960 or OCPOBL_15640

9. Phenylethylalcohol:NAD+ oxidoreductase, EC 1.1.1.1
   NAD + 2-phenylethanol ⇌ H+ + NADH + alpha-Tolualdehyde  (cytosol)
   Genes: OCPOBL_06535 or OCPOBL_08295 or OCPOBL_15640

10. 4-Hydroxyphenylethanol:NAD+ oxidoreductase, EC 1.1.1.1
   NAD + Tyrosol ⇌ H+ + NADH + 4-Hydroxyphenylacetaldehyde  (cytosol)
   Genes: OCPOBL_06535 or OCPOBL_08295 or OCPOBL_15640

11. rxn03282, EC 1.1.1.1
   NAD + 5beta-Cholestane-3alpha,7alpha,26-triol ⇌ H+ + NADH + 3alpha,7alpha-Dihydroxy-5beta-cholestan-26-al  (cytosol)
   Genes: OCPOBL_06535 or OCPOBL_08295 or OCPOBL_15640

12. 3,4-Dihydroxyphenylethyleneglycol:NAD+ oxidoreductase, EC 1.1.1.1
   NAD + 3,4-Dihydroxyphenylethyleneglycol ⇌ H+ + NADH + 3,4-Dihydroxymandelaldehyde  (cytosol)
   Genes: OCPOBL_06535 or OCPOBL_08295 or OCPOBL_15640

13. 3-Methylbutanol:NAD(P) oxidoreductase, EC 1.1.1.1
   NAD + Isoamyl alcohol ⇌ H+ + NADH + 3-Methylbutanal  (cytosol)
   Genes: OCPOBL_06535 or OCPOBL_08295 or OCPOBL_15640

14. 1-hydroxymethylnaphthalene:NAD+ oxidoreductase, EC 1.1.1.1
   NAD + 1-Naphthalenemethanol ⇌ H+ + NADH + 1-Naphthaldehyde  (cytosol)
   Genes: OCPOBL_06535 or OCPOBL_08295 or OCPOBL_15640

15. (2-naphthyl)methanol:NAD+ oxidoreductase, EC 1.1.1.1
   NAD + (2-Naphthyl)methanol ⇌ H+ + NADH + 2-Naphthaldehyde  (cytosol)
   Genes: OCPOBL_06535 or OCPOBL_08295 or OCPOBL_15640

16. Trichloroethanol:NAD+ oxidoreductase, EC 1.1.1.1
   H+ + NADH + Chloral hydrate → H2O + NAD + Trichloroethanol  (cytosol)
   Genes: OCPOBL_06535 or OCPOBL_08295 or OCPOBL_15640

17. alcophosphamide:NAD+ oxidoreductase, EC 1.1.1.1
   H+ + NADH + Aldophosphamide ⇌ NAD + Alcophosphamide  (cytosol)
   Genes: OCPOBL_06535 or OCPOBL_08295 or OCPOBL_15640

18. 2-phenyl-1,3-propanediol monocarbamate:NAD+ oxidoreductase, EC 1.1.1.1
   NAD + 2-Phenyl-1,3-propanediol monocarbamate ⇌ H+ + NADH + 3-Carbamoyl-2-phenylpropionaldehyde  (cytosol)
   Genes: OCPOBL_06535 or OCPOBL_08295 or OCPOBL_15640

19. 4-hydroxy-5-phenyltetrahydro-1,3-oxazin-2-one:NAD+ oxidoreductase, EC 1.1.1.1
   NAD + 4-Hydroxy-5-phenyltetrahydro-1,3-oxazin-2-one ⇌ H+ + NADH + 5-Phenyl-1,3-oxazinane-2,4-dione  (cytosol)
   Genes: OCPOBL_06535 or OCPOBL_08295 or OCPOBL_15640

20. trans-3-Chloro-2-propene-1-ol:NAD+ oxidoreductase, EC 1.1.1.1
   NAD + trans-3-Chloro-2-propene-1-ol ⇌ H+ + NADH + 3-Chloroallyl aldehyde  (cytosol)
   Genes: OCPOBL_06535 or OCPOBL_08295 or OCPOBL_15640

21. cis-3-Chloro-2-propene-1-ol:NAD+ oxidoreductase, EC 1.1.1.1
   NAD + cis-3-Chloro-2-propene-1-ol ⇌ H+ + NADH + cis-3-Chloroallyl aldehyde  (cytosol)
   Genes: OCPOBL_06535 or OCPOBL_08295 or OCPOBL_15640

Subsystem: L-valine degradation II